Thiamine metabolism in Enorma massiliensis phI
Subsystem of 1118060.3 (emmamglass/ProbioticsAndWomensHealth), a genome-scale metabolic model of Enorma massiliensis phI. It holds 10 reactions and 11 genes.
The model file names no subsystems; reactions are grouped by the subsystem or pathway that their identifiers have in BiGG, VMH, KEGG or MetaCyc, so a group may be only a fragment of its pathway.
The model names genes by KEGG entries, such as cgo:Corgl_1228. These are probably homologs, not this organism's own genes.

1. Hydroxymethylpyrimidine Kinase (Phosphorylating), EC 2.7.1.49
   Toxopyrimidine + ATP <-> ADP + H+ + 4-Amino-5-phosphomethyl-2-methylpyrimidine  (cytosol)
   Genes: cgo:Corgl_1228

2. Hydroxymethylpyrimidine Phosphokinase, EC 2.7.4.7
   4-Amino-5-phosphomethyl-2-methylpyrimidine + ATP <-> 4-Amino-2-methyl-5-diphosphomethylpyrimidine + ADP  (cytosol)
   Genes: cgo:Corgl_1228

3. Tmp-Ppase, EC 2.5.1.3
   H+ + 4-Methyl-5--2-phosphoethyl-thiazole + 4-Amino-2-methyl-5-diphosphomethylpyrimidine <-> PPi + Thiamine phosphate  (cytosol)
   Genes: eyy:EGYY_09740

4. Rxnqt-4191.D, EC 3.1.3.-, 3.1.3.100, 3.1.3.2
   Thiamine phosphate + H2O -> Thiamin + Phosphate + H+  (cytosol)
   Genes: caer:CSV91_09035 or psuu:Psuf_007680 or llm:llmg_1854

5. Thiamine Pyrophosphokinase, EC 2.7.6.2
   ATP + Thiamin <-> AMP + TPP + H+  (cytosol)
   Genes: cgo:Corgl_1068 or apv:Apar_0864

6. Thiamin Diphosphate Phosphohydrolase, EC 3.6.1.15
   H2O + TPP <-> Phosphate + H+ + Thiamine phosphate  (cytosol)
   Genes: caer:CSV91_09035 or psuu:Psuf_007680

7. ATP:thiamin-phosphate phosphotransferase, EC 2.7.4.16
   ATP + Thiamine phosphate -> ADP + TPP  (cytosol)
   Genes: med:MELS_1264

8. ATP:thiamine phosphotransferase, EC 2.7.1.89
   ADP + Thiamine phosphate -> ATP + Thiamin  (cytosol)
   Genes: meta:Y590_08390

9. Hydroxyethylthiazole Kinase, EC 2.7.1.50
   4-Methyl-5--2-hydroxyethyl-thiazole + ATP <-> 4-Methyl-5--2-phosphoethyl-thiazole + ADP + H+  (cytosol)
   Genes: ele:Elen_2063

10. 1-Deoxy-D-Xylulose-5-Phosphate Synthase, EC 2.2.1.7
   Pyruvate + H+ + Glyceraldehyde3-phosphate -> CO2 + 1-deoxy-D-xylulose5-phosphate  (cytosol)
   Genes: caer:CSV91_05815

Genes: caer:CSV91_09035, psuu:Psuf_007680, llm:llmg_1854, cgo:Corgl_1068, apv:Apar_0864, cgo:Corgl_1228, med:MELS_1264, meta:Y590_08390, ele:Elen_2063, caer:CSV91_05815, eyy:EGYY_09740